Path2Models BMID000000140394: Phenylalanine metabolism
Organism: Heliobacterium modesticaldum (strain ATCC 51547 / Ice1)
13 reactions and 21 genes.
The model assigns no subsystems; reactions are grouped by the KEGG pathway of their KEGG reaction, so a group may be only a fragment of its pathway. Arrows are two-way because the pipeline did not curate directions.

- 2-oxoglutarate + L-phenylalanine <=> keto-phenylpyruvate + L-glutamate in the intracellular. L-Phenylalanine:2-oxoglutarate aminotransferase (EC 2.6.1.1, 2.6.1.24, 2.6.1.42, 2.6.1.5, 2.6.1.57, 2.6.1.58, 2.6.1.60, 2.6.1.7, 2.6.1.9), encoded by HM1_3049 or HM1_1327 or HM1_1642 or MetaCyc_GI46_644_MONOMER or MetaCyc_GI46_1634_MONOMER or MetaCyc_GI46_2400_MONOMER. KEGG R00694.
- H2O + NAD(+) + L-phenylalanine <=> H(+) + NADH(2-) + NH4(+) + keto-phenylpyruvate in the intracellular. L-phenylalanine:NAD+ oxidoreductase (deaminating) (EC 1.4.1.20, 1.4.1.9), encoded by HM1_1327 or HM1_1642 or HM1_3049. KEGG R00688.
- H(+) + NADH(2-) + 3-oxoadipyl-CoA(5-) <=> 3-hydroxyadipyl-CoA + NAD(+) in the intracellular. (S)-3-hydroxyacyl-CoA:NAD+ oxidoreductase (EC 1.1.1.157, 1.1.1.35), encoded by HM1_0895 or MetaCyc_GI46_73_MONOMER or MetaCyc_GI46_1074_MONOMER. KEGG R06941.
- H(+) + NADH(2-) + acetyl-CoA(4-) <=> CoA + acetaldehyde + NAD(+) in the intracellular. acetaldehyde:NAD+ oxidoreductase (CoA-acetylating) (EC 1.2.1.10), encoded by HM1_2632 or MetaCyc_GI46_2647_MONOMER. KEGG R00228.
- H(+) + NADH(2-) + phenylacetaldehyde <=> 2-phenylethanol + NAD(+) in the intracellular. Phenylethylalcohol:NAD+ oxidoreductase (EC 1.1.1.1, 1.1.1.90), encoded by MetaCyc_GI46_2647_MONOMER or MetaCyc_GI46_2654_MONOMER. KEGG R02611.
- H2O + dioxygen + L-phenylalanine <=> NH4(+) + keto-phenylpyruvate + hydrogen peroxide in the intracellular. L-Phenylalanine:oxygen oxidoreductase (deaminating) (EC 1.4.3.2), encoded by HM1_1327 or HM1_1642 or HM1_3049. KEGG R00689.
- pyruvate + L-phenylalanine <=> keto-phenylpyruvate + L-alanine zwitterion in the intracellular. L-phenylalanine:pyruvate aminotransferase (EC 2.6.1.58), encoded by HM1_1327 or HM1_1642 or HM1_3049. KEGG R00692.
- CoA + 3-oxoadipyl-CoA(5-) <=> acetyl-CoA(4-) + succinyl-CoA(5-) in the intracellular. Succinyl-CoA:acetyl-CoA C-acyltransferase (EC 2.3.1.-, 2.3.1.16, 2.3.1.174), encoded by HM1_0072. KEGG R00829.
- H2O + oxepin-CoA <=> 3-oxo-5,6-dehydrosuberyl-CoA semialdehyde in the intracellular. 2-oxepin-2(3H)-ylideneacetyl-CoA hydrolyase (EC 3.7.1.16), no gene assigned. KEGG R09836.
- H2O + 3-oxo-5,6-dehydrosuberyl-CoA semialdehyde + NADP(+) <=> 2 H(+) + 3-oxo-5,6-dehydrosuberyl-CoA + NADPH in the intracellular. 3-oxo-5,6-dehydrosuberyl-CoA semialdehyde:NADP+ oxidoreductase (EC 1.17.1.7), no gene assigned. KEGG R09820.
- oxepin-CoA <=> 2-(1,2-epoxy-1,2-dihydrophenyl)acetyl-CoA in the intracellular. 2-(1,2-epoxy-1,2-dihydrophenyl)acetyl-CoA isomerase (EC 5.3.3.18), encoded by MetaCyc_GI46_1076_MONOMER. KEGG R09837.
- H2O + 2-(1,2-epoxy-1,2-dihydrophenyl)acetyl-CoA + NADP(+) <=> H(+) + dioxygen + phenylacetyl-CoA(4-) + NADPH in the intracellular. phenylacetyl-CoA:oxygen oxidoreductase (1,2-epoxidizing) (EC 1.14.13.149), no gene assigned. KEGG R09838.
- diphosphate(3-) + AMP + phenylacetyl-CoA(4-) <=> CoA + ATP + phenylacetate in the intracellular. Phenylacetate:CoA ligase (EC 6.2.1.-, 6.2.1.30), encoded by HM1_0480 or HM1_1465 or HM1_1782 or HM1_2563 or MetaCyc_GI46_303_MONOMER or MetaCyc_GI46_1458_MONOMER or MetaCyc_GI46_2578_MONOMER. KEGG R02539.